Galactose metabolism in Escherichia coli PA45
Subsystem of AGORA2 Escherichia coli PA45, a genome-scale metabolic model of Escherichia coli PA45, version 2.01. It holds 8 reactions and 9 genes.

- Galactitol 1-phosphate + NAD+ <-> H+ + NADH + D-Tagatose 6-phosphate in the cytosol. Galactitol-1-phosphate dehydrogenase (EC 1.1.1.251), encoded by BD57_RS11535.
- H2O + Lactose -> D-Galactose + D-glucose in the cytosol. b-galactosidase (EC 3.2.1.23), encoded by BD57_RS22970.
- ATP + D-Galactose -> ADP + D-galactopyranose 1-phosphate + H+ in the cytosol. Galactokinase (EC 2.7.1.6), encoded by BD57_RS21010.
- D-galactopyranose 1-phosphate + H+ + UTP <-> Diphosphate + UDP-D-galactose(2-) in the cytosol. Galactose-1-Phosphate Uridylyltransferase (EC 2.7.7.10, 2.7.7.64), encoded by BD57_RS21005.
- UDPglucose <-> UDP-D-galactose(2-) in the cytosol. UDPglucose 4-Epimerase (EC 5.1.3.2), encoded by BD57_RS11735 or BD57_RS21000.
- D-galactopyranose 1-phosphate + UDPglucose <-> D-Glucose 1-phosphate + UDP-D-galactose(2-) in the cytosol. UDPglucose-Hexose-1-Phosphate Uridylyltransferase (EC 2.7.7.12), no gene assigned.
- D-Glucose 1-phosphate + H+ + UTP <-> Diphosphate + UDPglucose in the cytosol. UTP-Glucose-1-Phosphate Uridylyltransferase (EC 2.7.7.9), encoded by BD57_RS16960 or BD57_RS11740.
- D-Tagatose 1,6-biphosphate <-> Dihydroxyacetone phosphate + Glyceraldehyde 3-phosphate in the cytosol. Tagatose-bisphosphate aldolase (EC 4.1.2.40), encoded by BD57_RS06145.